A KEGG organism pathway
Organism: Bacillus subtilis subsp. subtilis 6051-HGW (Prokaryotes > Bacteria > Bacilli > Bacillus)
Derived from the reference map by orthology, which does not show that the pathway is active here.

Reactions
D-Fructose 6-phosphate <=> D-Mannose 6-phosphate. D-Mannose 6-phosphate <=> D-Fructose 6-phosphate (R00772, EC 5.3.1.8). Catalysed by mannose-6-phosphate isomerase: gmuF (BSU6051_05870), manA (BSU6051_12020), yvyI (BSU6051_35790).
D-Fructose => D-Fructose 6-phosphate. ATP + D-Fructose <=> ADP + D-Fructose 6-phosphate (R00760, EC 2.7.1.4). Catalysed by fructokinase: gmuE (BSU6051_05860), ydjE (BSU6051_06170).
D-Fructose 6-phosphate => D-Fructose 1,6-bisphosphate. ATP + D-Fructose 6-phosphate <=> ADP + D-Fructose 1,6-bisphosphate (R00756, EC 2.7.1.11). Catalysed by 6-phosphofructokinase 1: pfkA (BSU6051_29190).
D-Fructose 1,6-bisphosphate => D-Fructose 6-phosphate. D-Fructose 1,6-bisphosphate + H2O <=> D-Fructose 6-phosphate + Orthophosphate (R00762, EC 3.1.3.11). Catalysed by fructose-1,6-bisphosphatase II: ywjI (BSU6051_37090); fructose-1,6-bisphosphatase III: fbp (BSU6051_40190).
D-Fructose 1,6-bisphosphate <=> D-Glyceraldehyde 3-phosphate. D-Fructose 1,6-bisphosphate <=> Glycerone phosphate + D-Glyceraldehyde 3-phosphate (R01068, EC 4.1.2.13). Catalysed by fructose-bisphosphate aldolase, class II: fbaA (BSU6051_37120).
D-Glyceraldehyde 3-phosphate <=> Glycerone phosphate (R01015, EC 5.3.1.1). Catalysed by triosephosphate isomerase (TIM): tpiA (BSU6051_33920).
D-Fructose 1-phosphate <=> Glycerone phosphate + D-Glyceraldehyde (R02568, EC 4.1.2.13). Catalysed by fructose-bisphosphate aldolase, class II: fbaA.
D-Fructose 1-phosphate => D-Fructose 1,6-bisphosphate. ATP + D-Fructose 1-phosphate <=> ADP + D-Fructose 1,6-bisphosphate (R13203, EC 2.7.1.56). Catalysed by 1-phosphofructokinase: fruK (BSU6051_14390).
D-Fructose => D-Fructose 1-phosphate. Protein N(pi)-phospho-L-histidine + D-Fructose <=> Protein histidine + D-Fructose 1-phosphate (R03232, EC 2.7.1.202). Catalysed by fructose PTS system EIIBC or EIIC component: fruA (BSU6051_14400); fructose PTS system EIID component: levG (BSU6051_27040); fructose PTS system EIIA component: levD (BSU6051_27070); fructose PTS system EIIB component: levE (BSU6051_27060); fructose PTS system EIIC component: levF (BSU6051_27050).
D-Mannose => D-Mannose 6-phosphate. Protein N(pi)-phospho-L-histidine + D-Mannose <=> Protein histidine + D-Mannose 6-phosphate (R02630, EC 2.7.1.191). Catalysed by mannose PTS system EIIBCA component: manP (BSU6051_12010).
1,4-beta-D-Mannan => D-Mannose. 1,4-beta-D-Mannan + (n-1) H2O <=> n D-Mannose (R01332, EC 3.2.1.78). Catalysed by mannan endo-1,4-beta-mannosidase: gmuG (BSU6051_05880).
Fructan => D-Fructose. Fructan(n+1) + H2O <=> D-Fructose + Fructan(n) (R00879, EC 3.2.1.80). Catalysed by fructan beta-fructosidase: sacC (BSU6051_27030).
L-Rhamnose <=> L-Rhamnulose (R02437, EC 5.3.1.14). Catalysed by L-rhamnose isomerase: yulE (BSU6051_31180).
L-Rhamnulose => L-Rhamnulose 1-phosphate. ATP + L-Rhamnulose <=> ADP + L-Rhamnulose 1-phosphate (R03014, EC 2.7.1.5). Catalysed by rhamnulokinase: yulC (BSU6051_31200).
D-Sorbitol <=> D-Fructose. D-Sorbitol + NAD+ <=> D-Fructose + NADH + H+ (R00875, EC 1.1.1.14). Catalysed by L-iditol 2-dehydrogenase: gutB (BSU6051_06150).
alpha-D-Glucose <=> D-Fructose (R00878, EC 5.3.1.5). Catalysed by xylose isomerase: xylA (BSU6051_17600).
D-Allose 6-phosphate <=> D-Allulose 6-phosphate (R09030, EC 5.3.1.6). Catalysed by ribose 5-phosphate isomerase B: ywlF (BSU6051_36920).
D-Mannitol 1-phosphate <=> D-Fructose 6-phosphate. D-Mannitol 1-phosphate + NAD+ <=> D-Fructose 6-phosphate + NADH + H+ (R00758, EC 1.1.1.17). Catalysed by mannitol-1-phosphate 5-dehydrogenase: mtlD (BSU6051_03990).
Mannitol => D-Mannitol 1-phosphate. Protein N(pi)-phospho-L-histidine + Mannitol <=> Protein histidine + D-Mannitol 1-phosphate (R02704, EC 2.7.1.197). Catalysed by mannitol PTS system EIIA component: mtlF (BSU6051_03982); mannitol PTS system EIICBA or EIICB component: mtlA (BSU6051_03981).

Compounds on the reference map, across all species
D-Fructose 6-phosphate; D-Fructose; GDP-mannose; Glycerone phosphate; D-Glyceraldehyde 3-phosphate; D-Mannose; (S)-Lactate; L-Sorbose; alpha-D-Glucose; D-Mannose 6-phosphate; GDP-L-fucose; D-Fructose 1,6-bisphosphate; Mannitol; (S)-Lactaldehyde; Mannan; L-Rhamnose; D-Glyceraldehyde; D-Mannose 1-phosphate; D-Mannitol 1-phosphate; beta-D-Fructose 2,6-bisphosphate; D-Sorbitol; L-Rhamnulose; GDP-D-mannuronate; L-Fucose; D-Fructose 1-phosphate; Sorbitol 6-phosphate; L-Fuculose 1-phosphate; L-Rhamnulose 1-phosphate; GDP-4-dehydro-6-deoxy-D-mannose; Fructan; D-Allose; L-Fuconate; L-Fuculose; (Alginate)n; L-Rhamnonate; L-Rhamnofuranose; 1,4-beta-D-Mannan; Sorbose 1-phosphate; D-Allose 6-phosphate; GDP-6-deoxy-D-talose; L-Fucose 1-phosphate; L-Rhamnono-1,4-lactone; GDP-6-deoxy-D-mannose; beta-D-Fructose 2-phosphate; 2-Dehydro-3-deoxy-L-fuconate; 2-Dehydro-3-deoxy-L-rhamnonate; (beta-D-Mannuronate)n; Oligouronide with 4-deoxy-alpha-L-erythro-hex-4-enopyranuronosyl group; ADP-mannose; 2-(alpha-D-Mannosyl)-3-phosphoglycerate; 2-O-(alpha-D-Mannosyl)-D-glycerate; L-Fucono-1,5-lactone; D-Allulose 6-phosphate; 2,4-Diketo-3-deoxy-L-fuconate; beta-L-Fucopyranose

Name of this pathway: Fructose and mannose metabolism - Bacillus subtilis subsp. subtilis 6051-HGW
KEGG pathway bsh00051
Class: Metabolism > Carbohydrate metabolism

Related pathways
Glycolysis / Gluconeogenesis; Galactose metabolism; Ascorbate and aldarate metabolism; Amino sugar and nucleotide sugar metabolism; Pyruvate metabolism
